Cardiolipin Biosynthesis CL(i-14:0/i-12:0/a-17:0/a-15:0) (SMP0061703, PW062655)

Organism: Homo sapiens
Category: Disease

Description:
Cardiolipin (CL) is an important component of the inner mitochondrial membrane where it constitutes about 20% of the total lipid composition. It is essential for the optimal function of numerous enzymes that are involved in mitochondrial energy metabolism. (Wikipedia) Cardiolipin biosynthesis occurs mainly in the mitochondria, but there also exists an alternative synthesis route for CDP-diacylglycerol that takes place in the endoplasmic reticulum. This second route may supplement this pathway. All membrane-localized enzymes are coloured dark green in the image. First, dihydroxyacetone phosphate (or glycerone phosphate) from glycolysis is used by the cytosolic enzyme glycerol-3-phosphate dehydrogenase [NAD(+)] to synthesize sn-glycerol 3-phosphate. Second, the mitochondrial outer membrane enzyme glycerol-3-phosphate acyltransferase esterifies an acyl-group to the sn-1 position of sn-glycerol 3-phosphate to form 1-acyl-sn-glycerol 3-phosphate (lysophosphatidic acid or LPA). Third, the enzyme 1-acyl-sn-glycerol-3-phosphate acyltransferase converts LPA into phosphatidic acid (PA or 1,2-diacyl-sn-glycerol 3-phosphate) by esterifying an acyl-group to the sn-2 position of the glycerol backbone. PA is then transferred to the inner mitochondrial membrane to continue cardiolipin synthesis. Fourth, magnesium-dependent phosphatidate cytidylyltransferase catalyzes the conversion of PA into CDP-diacylglycerol. Fifth, CDP-diacylglycerol--glycerol-3-phosphate 3-phosphatidyltransferase synthesizes phosphatidylglycerophosphate (PGP). Sixth, phosphatidylglycerophosphatase and protein-tyrosine phosphatase dephosphorylates PGP to form phosphatidylglycerol (PG). Last, cardiolipin synthase catalyzes the synthesis of cardiolipin by transferring a phosphatidyl group from a second CDP-diacylglycerol to PG. It requires a divalent metal cation cofactor. Newly synthesized cardiolipins undergo remodeling, a process carried out by the enzyme tafazzin. A mutated tafazzin gene disrupts this post-synthetic remodeling and causes Barth syndrome (BTHS), an X-linked human disease (PMID: 16973164). BTHS patients seem to lack acyl specificity and consequently, many potential cardiolipin species can exist (PMID: 16226238).

Reactions:
1. NADH + Dihydroxyacetone phosphate + Hydrogen Ion => NAD + Glycerol 3-phosphate; enzyme: Glycerol-3-phosphate dehydrogenase [NAD(+)], cytoplasmic (GPD1)
2. Isotetradecanoyl-CoA + Glycerol 3-phosphate => Coenzyme A + LPA(i-14:0/0:0); enzyme: Glycerol-3-phosphate acyltransferase 1, mitochondrial (GPAM)
3. LPA(i-14:0/0:0) + Isododecanoyl-CoA => Coenzyme A + PA(i-14:0/i-12:0); enzyme: 1-acyl-sn-glycerol-3-phosphate acyltransferase epsilon (AGPAT5)
4. PA(i-14:0/i-12:0) + Cytidine triphosphate => CDP-DG(i-14:0/i-12:0) + Pyrophosphate; enzyme: Phosphatidate cytidylyltransferase 2 (CDS2); EC 2.7.7.41
5. CDP-DG(i-14:0/i-12:0) + Glycerol 3-phosphate => Cytidine monophosphate + PGP(i-14:0/i-12:0); enzyme: CDP-diacylglycerol--glycerol-3-phosphate 3-phosphatidyltransferase, mitochondrial (PGS1); EC 2.7.8.5
6. Water + PGP(i-14:0/i-12:0) => PG(i-14:0/i-12:0) + Phosphate; enzyme: Phosphatidylglycerophosphatase and protein-tyrosine phosphatase 1 (PTPMT1)
7. PG(i-14:0/i-12:0) + CDP-DG(a-17:0/a-15:0) => Cytidine monophosphate + CL(i-14:0/i-12:0/a-17:0/a-15:0); enzyme: Cardiolipin synthase (CRLS1)

Linked pathways:
Glycolysis via Dihydroxyacetone phosphate

Proteins:
Phosphatidate cytidylyltransferase 2 (CDS2, O95674); Cardiolipin synthase (CRLS1, Q9UJA2); CDP-diacylglycerol--glycerol-3-phosphate 3-phosphatidyltransferase, mitochondrial (PGS1, Q32NB8); Glycerol-3-phosphate acyltransferase 1, mitochondrial (GPAM, Q9HCL2); Glycerol-3-phosphate dehydrogenase [NAD(+)], cytoplasmic (GPD1, P21695); Phosphatidylglycerophosphatase and protein-tyrosine phosphatase 1 (PTPMT1, Q8WUK0); 1-acyl-sn-glycerol-3-phosphate acyltransferase epsilon (AGPAT5, Q9NUQ2)

Metabolites:
CDP-DG(a-17:0/a-15:0); CDP-DG(i-14:0/i-12:0); CL(i-14:0/i-12:0/a-17:0/a-15:0); Coenzyme A; Cytidine monophosphate; Cytidine triphosphate; Dihydroxyacetone phosphate; Glycerol 3-phosphate; Hydrogen Ion; Isododecanoyl-CoA; Isotetradecanoyl-CoA; LPA(i-14:0/0:0); NAD; NADH; PA(i-14:0/i-12:0); PG(i-14:0/i-12:0); PGP(i-14:0/i-12:0); Phosphate; Pyrophosphate; Water

References:
PMID 16678169, PMID 21173190, PMID 22409430, PMID 18238778, PMID 16460752, PMID 24549054, PMID 7772607, PMID 14702039, PMID 17974005